One subsystem of 16bestgem Ectocarpus sp7, a genome-scale metabolic model of Ectocarpus: 9 reactions and 18 genes.

reaction | equation | compartment | EC | gene rule | PMID
CTP: 2-C-Methyl-D-erythritol 4-phosphate cytidylyltransferase | H+ + 2-C-methyl-D-erythritol 4-phosphate + CTP → 4-(cytidine 5'-diphospho)-2-C-methyl-D-erythritol + diphosphate | cytosol | - | Ec_12_008050_1 | -
ATP: 4-(Cytidine 5'-diphospho)-2-C-methyl-D-erythritol | 4-(cytidine 5'-diphospho)-2-C-methyl-D-erythritol + ATP → H+ + 2-phospho-4-(cytidine 5'-diphospho)-2-C-methyl-D-erythritol + ADP | cytosol | - | Ec_10_001370_1 | -
2-Phospho-4-(cytidine 5'-diphospho)-2-C-methyl-D-erythritol | 2-phospho-4-(cytidine 5'-diphospho)-2-C-methyl-D-erythritol → 2-C-methyl-D-erythritol-2,4-cyclodiphosphate + CMP | cytosol | - | Ec_25_000990_1 | -
RXN-15878 | 2-C-methyl-D-erythritol-2,4-cyclodiphosphate + a reduced flavodoxin → (E)-4-hydroxy-3-methylbut-2-en-1-yl diphosphate + an oxidized flavodoxin + H2O + H+ | cytosol | - | (Ec_19_005190_1 and Ec_19_005210_1) or (Ec_03_003610_1) | -
isopentenyl-diphosphate:NAD(P)+ oxidoreductase | (E)-4-hydroxy-3-methylbut-2-en-1-yl diphosphate + 2 a reduced ferredoxin [iron-sulfur] cluster + 2 H+ → 3-methylbut-3-en-1-yl diphosphate + 2 an oxidized ferredoxin [iron-sulfur] cluster + H2O | cytosol | - | (Ec_25_000700_1) or (Ec_06_002680_1) or (Ec_06_007880_1) | -
Isopentenyl-diphosphate delta3-delta2-isomerase | 3-methylbut-3-en-1-yl diphosphate ⇌ prenyl diphosphate | cytosol | - | (Ec_11_001030_1) or (Ec_18_002690_1) or (Ec_26_005750_2 and Ec_26_005750_1) | -
dimethyallyl diphosphate:NADP+ oxidoreductase | (E)-4-hydroxy-3-methylbut-2-en-1-yl diphosphate + 2 a reduced ferredoxin [iron-sulfur] cluster + 2 H+ → prenyl diphosphate + 2 an oxidized ferredoxin [iron-sulfur] cluster + H2O | cytosol | - | (Ec_25_000700_1) or (Ec_06_002680_1) or (Ec_06_007880_1) | -
1-Deoxy-D-xylulose-5-phosphate isomeroreductase | 2-C-methyl-D-erythritol 4-phosphate + NADP+ ⇌ 1-deoxy-D-xylulose 5-phosphate + NADPH + H+ | cytosol | - | Ec_12_007940_1 | -
1-Deoxy-D-xylulose-5-phosphate pyruvate-lyase (carboxylating) | H+ + pyruvate + D-glyceraldehyde 3-phosphate → 1-deoxy-D-xylulose 5-phosphate + CO2 | cytosol | - | (Ec_05_006700_3 and Ec_05_006700_1) or (Ec_01_006320_1) or (Ec_15_004230_1) | -

Genes: Ec_10_001370_1, Ec_12_008050_1, Ec_12_007940_1, Ec_05_006700_3, Ec_05_006700_1, Ec_01_006320_1, Ec_15_004230_1, Ec_11_001030_1, Ec_18_002690_1, Ec_26_005750_2, Ec_26_005750_1, Ec_25_000700_1, Ec_06_002680_1, Ec_06_007880_1, Ec_19_005190_1, Ec_19_005210_1, Ec_03_003610_1, Ec_25_000990_1

Subsystem: methylerythritol phosphate pathway I